A KEGG organism pathway
Organism: Mycolicibacterium neoaurum VKM Ac-1815D (Prokaryotes > Bacteria > Actinomycetota > Mycolicibacterium)
The steps and any description are KEGG's general ones. This genome's genes are matched to them by orthology.

## Reactions
* Bromoxynil => 3,5-Dibromo-4-hydroxybenzamide. Bromoxynil + H2O <=> 3,5-Dibromo-4-hydroxybenzamide (R07780, EC 4.2.1.84). Catalysed by nitrile hydratase subunit alpha: D174_04460; nitrile hydratase subunit beta: D174_04455.
* 5-Fluoromuconolactone => 2-Maleylacetate. 5-Fluoromuconolactone + H2O <=> 2-Maleylacetate + Hydrofluoric acid (R08120, EC 3.1.1.45). Catalysed by carboxymethylenebutenolidase: D174_11115, D174_11680, D174_15485.
* 4-Fluoromuconolactone => 2-Maleylacetate. 4-Fluoromuconolactone + H2O <=> 2-Maleylacetate + Hydrofluoric acid (R08121, EC 3.1.1.45). Catalysed by carboxymethylenebutenolidase: D174_11115, D174_11680, D174_15485.

Name of this pathway: Fluorobenzoate degradation - Mycolicibacterium neoaurum VKM Ac-1815D
KEGG pathway mne00364
Class: Metabolism > Xenobiotics biodegradation and metabolism
